699186.6 (emmamglass/PATHGENN): Fatty acid elongation
Organism: Enterococcus faecalis R712
8 reactions and 2 genes.
The model file names no subsystems; reactions are grouped by the subsystem or pathway that their identifiers have in BiGG, VMH, KEGG or MetaCyc, so a group may be only a fragment of its pathway.
Identifiers like dex:HWD60_13890 are KEGG genes, often of other species, which seem to stand in for this genome's matching genes.

reaction | equation | compartment | EC | gene rule | PMID
rxn34729_c: Enoyl-Coa Hydratase (C8:0) | (S)-Hydroxyoctanoyl-CoA <=> (2E)-Octenoyl-CoA + H2O | cytosol | 4.2.1.17, 4.2.1.74 | dex:HWD60_13890 | -
rxn34728_c: Enoyl-Coa Hydratase (C6:0) | (S)-Hydroxyhexanoyl-CoA <=> (2E)-Hexenoyl-CoA + H2O | cytosol | 4.2.1.-, 4.2.1.17, 4.2.1.74 | dex:HWD60_13890 | -
rxn34732_c: Enoyl-Coa Hydratase (C14:0) | (S)-3-Hydroxytetradecanoyl-CoA <=> (2E)-Tetradecenoyl-CoA + H2O | cytosol | 4.2.1.17, 4.2.1.74 | dex:HWD60_13890 | -
rxn34731_c: Enoyl-Coa Hydratase (C12:0) | (S)-3-Hydroxydodecanoyl-CoA <=> (2E)-Dodecenoyl-CoA + H2O | cytosol | 4.2.1.17, 4.2.1.74 | dex:HWD60_13890 | -
rxn34730_c: Enoyl-Coa Hydratase (C10:0) | (S)-Hydroxydecanoyl-CoA <=> (2E)-Decenoyl-CoA + H2O | cytosol | 4.2.1.17, 4.2.1.74 | dex:HWD60_13890 | -
rxn06216_c: (3S)-3-Hydroxyacyl-CoA hydro-lyase | (S)-3-Hydroxyacyl-CoA <=> trans-2-Enoyl-CoA + H2O | cytosol | 4.2.1.-, 4.2.1.134, 4.2.1.17 | dex:HWD60_13890 | -
rxn34733_c: Enoyl-Coa Hydratase (C16:0) | (S)-3-Hydroxyhexadecanoyl-CoA <=> (2E)-Hexadecenoyl-CoA + H2O | cytosol | 4.2.1.17, 4.2.1.74 | dex:HWD60_13890 | -
rxn20503_c: Palmitoyl-Coa Deacylase | Palmitoyl-CoA + H2O => Palmitate + CoA + H+ | cytosol | 3.1.2.2, 3.1.2.22 | vbc:C5Q97_20690 | -

Genes: dex:HWD60_13890, vbc:C5Q97_20690